A KEGG organism pathway
Organism: Neisseria dentiae (Prokaryotes > Bacteria > Betaproteobacteria > Neisseria)
The steps and any description are KEGG's general ones. This genome's genes are matched to them by orthology.

[Reaction sequence 1]
1. Pyruvate => (S)-2-Acetolactate. (S)-2-Acetolactate + CO2 <=> 2 Pyruvate (R00226, EC 2.2.1.6). Catalysed by acetolactate synthase I/II/III large subunit: ilvB (H3L92_01915); acetolactate synthase I/III small subunit: ilvN (H3L92_01920).
2. (S)-2-Acetolactate <=> 3-Hydroxy-3-methyl-2-oxobutanoic acid (R05071, EC 1.1.1.86). Catalysed by ketol-acid reductoisomerase: ilvC (H3L92_01930).
3. 3-Hydroxy-3-methyl-2-oxobutanoic acid => (R)-2,3-Dihydroxy-3-methylbutanoate. (R)-2,3-Dihydroxy-3-methylbutanoate + NADP+ <=> 3-Hydroxy-3-methyl-2-oxobutanoic acid + NADPH + H+ (R04440, EC 1.1.1.86). Catalysed by ketol-acid reductoisomerase: ilvC.
Alternative to steps 2-3: (S)-2-Acetolactate => (R)-2,3-Dihydroxy-3-methylbutanoate. (R)-2,3-Dihydroxy-3-methylbutanoate + NADP+ <=> (S)-2-Acetolactate + NADPH + H+ (R04439, EC 1.1.1.86). Catalysed by ketol-acid reductoisomerase: ilvC.
4. (R)-2,3-Dihydroxy-3-methylbutanoate => 3-Methyl-2-oxobutanoic acid. (R)-2,3-Dihydroxy-3-methylbutanoate <=> 3-Methyl-2-oxobutanoic acid + H2O (R04441, EC 4.2.1.9). Catalysed by dihydroxy-acid dehydratase: ilvD (H3L92_06660).
5. 3-Methyl-2-oxobutanoic acid <=> L-Valine. L-Valine + 2-Oxoglutarate <=> 3-Methyl-2-oxobutanoic acid + L-Glutamate (R01214, EC 2.6.1.42). Catalysed by branched-chain amino acid aminotransferase: ilvE (H3L92_05495).
6. New starting compound: 2-Oxobutanoate => (S)-2-Aceto-2-hydroxybutanoate. Pyruvate + 2-Oxobutanoate <=> (S)-2-Aceto-2-hydroxybutanoate + CO2 (R08648, EC 2.2.1.6). Catalysed by acetolactate synthase I/II/III large subunit: ilvB; acetolactate synthase I/III small subunit: ilvN.
7. (S)-2-Aceto-2-hydroxybutanoate <=> (R)-3-Hydroxy-3-methyl-2-oxopentanoate (R05069, EC 1.1.1.86). Catalysed by ketol-acid reductoisomerase: ilvC.
8. (R)-3-Hydroxy-3-methyl-2-oxopentanoate => (R)-2,3-Dihydroxy-3-methylpentanoate. (R)-2,3-Dihydroxy-3-methylpentanoate + NADP+ <=> (R)-3-Hydroxy-3-methyl-2-oxopentanoate + NADPH + H+ (R05068, EC 1.1.1.86). Catalysed by ketol-acid reductoisomerase: ilvC.
9. (R)-2,3-Dihydroxy-3-methylpentanoate => (S)-3-Methyl-2-oxopentanoic acid. (R)-2,3-Dihydroxy-3-methylpentanoate <=> (S)-3-Methyl-2-oxopentanoic acid + H2O (R05070, EC 4.2.1.9). Catalysed by dihydroxy-acid dehydratase: ilvD.
10. (S)-3-Methyl-2-oxopentanoic acid <=> L-Isoleucine. L-Isoleucine + 2-Oxoglutarate <=> (S)-3-Methyl-2-oxopentanoic acid + L-Glutamate (R02199, EC 2.6.1.42). Catalysed by branched-chain amino acid aminotransferase: ilvE.

[Reaction sequence 2]
1. L-Aspartate => 4-Phospho-L-aspartate. ATP + L-Aspartate <=> ADP + 4-Phospho-L-aspartate (R00480, EC 2.7.2.4). Catalysed by aspartate kinase: H3L92_05980.
2. 4-Phospho-L-aspartate => L-Aspartate 4-semialdehyde. L-Aspartate 4-semialdehyde + Orthophosphate + NADP+ <=> 4-Phospho-L-aspartate + NADPH + H+ (R02291, EC 1.2.1.11). Catalysed by aspartate-semialdehyde dehydrogenase: asd (H3L92_11180).
3. L-Aspartate 4-semialdehyde => (2S,4S)-4-Hydroxy-2,3,4,5-tetrahydrodipicolinate. L-Aspartate 4-semialdehyde + Pyruvate <=> (2S,4S)-4-Hydroxy-2,3,4,5-tetrahydrodipicolinate + H2O (R10147, EC 4.3.3.7). Catalysed by 4-hydroxy-tetrahydrodipicolinate synthase: H3L92_09190.
4. (2S,4S)-4-Hydroxy-2,3,4,5-tetrahydrodipicolinate => 2,3,4,5-Tetrahydrodipicolinate. 2,3,4,5-Tetrahydrodipicolinate + NAD+ + H2O <=> (2S,4S)-4-Hydroxy-2,3,4,5-tetrahydrodipicolinate + NADH + H+ (R04198, EC 1.17.1.8). Catalysed by 4-hydroxy-tetrahydrodipicolinate reductase: dapB (H3L92_07880). Alternatively: 2,3,4,5-Tetrahydrodipicolinate + NADP+ + H2O <=> (2S,4S)-4-Hydroxy-2,3,4,5-tetrahydrodipicolinate + NADPH + H+ (R04199, EC 1.17.1.8). Catalysed by 4-hydroxy-tetrahydrodipicolinate reductase: dapB.
5. 2,3,4,5-Tetrahydrodipicolinate => N-Succinyl-2-L-amino-6-oxoheptanedioate. Succinyl-CoA + 2,3,4,5-Tetrahydrodipicolinate + H2O <=> CoA + N-Succinyl-2-L-amino-6-oxoheptanedioate (R04365, EC 2.3.1.117). Catalysed by 2,3,4,5-tetrahydropyridine-2,6-dicarboxylate N-succinyltransferase: dapD (H3L92_07900).
6. N-Succinyl-2-L-amino-6-oxoheptanedioate => N-Succinyl-LL-2,6-diaminoheptanedioate. N-Succinyl-LL-2,6-diaminoheptanedioate + 2-Oxoglutarate <=> N-Succinyl-2-L-amino-6-oxoheptanedioate + L-Glutamate (R04475, EC 2.6.1.17). Catalysed by acetylornithine/N-succinyldiaminopimelate aminotransferase: H3L92_04790; N-succinyldiaminopimelate aminotransferase: H3L92_01940.
7. N-Succinyl-LL-2,6-diaminoheptanedioate => LL-2,6-Diaminoheptanedioate. N-Succinyl-LL-2,6-diaminoheptanedioate + H2O <=> Succinate + LL-2,6-Diaminoheptanedioate (R02734, EC 3.5.1.18). Catalysed by succinyl-diaminopimelate desuccinylase: dapE (H3L92_08230).
8. LL-2,6-Diaminoheptanedioate <=> meso-2,6-Diaminoheptanedioate (R02735, EC 5.1.1.7). Catalysed by diaminopimelate epimerase: dapF (H3L92_05880).
9. meso-2,6-Diaminoheptanedioate => L-Lysine. meso-2,6-Diaminoheptanedioate <=> L-Lysine + CO2 (R00451, EC 4.1.1.20). Catalysed by diaminopimelate decarboxylase: lysA (H3L92_10655).

[Reaction sequence 3]
1. 5-Phospho-alpha-D-ribose 1-diphosphate => 1-(5-Phospho-D-ribosyl)-ATP. 1-(5-Phospho-D-ribosyl)-ATP + Diphosphate <=> ATP + 5-Phospho-alpha-D-ribose 1-diphosphate (R01071, EC 2.4.2.17). Catalysed by ATP phosphoribosyltransferase: H3L92_01230; ATP phosphoribosyltransferase regulatory subunit: H3L92_07780.
2. 1-(5-Phospho-D-ribosyl)-ATP => Phosphoribosyl-AMP. 1-(5-Phospho-D-ribosyl)-ATP + H2O <=> Phosphoribosyl-AMP + Diphosphate (R04035, EC 3.6.1.31). Catalysed by phosphoribosyl-ATP pyrophosphohydrolase: H3L92_06125.
3. Phosphoribosyl-AMP => 5-(5-Phospho-D-ribosylaminoformimino)-1-(5-phosphoribosyl)-imidazole-4-carboxamide. Phosphoribosyl-AMP + H2O <=> 5-(5-Phospho-D-ribosylaminoformimino)-1-(5-phosphoribosyl)-imidazole-4-carboxamide (R04037, EC 3.5.4.19). Catalysed by phosphoribosyl-AMP cyclohydrolase: hisI (H3L92_06130).
4. 5-(5-Phospho-D-ribosylaminoformimino)-1-(5-phosphoribosyl)-imidazole-4-carboxamide <=> N-(5'-Phospho-D-1'-ribulosylformimino)-5-amino-1-(5''-phospho-D-ribosyl)-4-imidazolecarboxamide (R04640, EC 5.3.1.16). Catalysed by phosphoribosylformimino-5-aminoimidazole carboxamide ribotide isomerase: hisA (H3L92_06680).
5. N-(5'-Phospho-D-1'-ribulosylformimino)-5-amino-1-(5''-phospho-D-ribosyl)-4-imidazolecarboxamide => D-erythro-1-(Imidazol-4-yl)glycerol 3-phosphate. N-(5'-Phospho-D-1'-ribulosylformimino)-5-amino-1-(5''-phospho-D-ribosyl)-4-imidazolecarboxamide + L-Glutamine <=> D-erythro-1-(Imidazol-4-yl)glycerol 3-phosphate + 1-(5'-Phosphoribosyl)-5-amino-4-imidazolecarboxamide + L-Glutamate (R04558, EC 4.3.2.10). Catalysed by imidazole glycerol-phosphate synthase subunit HisF: hisF (H3L92_06665); imidazole glycerol-phosphate synthase subunit HisH: hisH (H3L92_06685).
6. D-erythro-1-(Imidazol-4-yl)glycerol 3-phosphate => 3-(Imidazol-4-yl)-2-oxopropyl phosphate. D-erythro-1-(Imidazol-4-yl)glycerol 3-phosphate <=> 3-(Imidazol-4-yl)-2-oxopropyl phosphate + H2O (R03457, EC 4.2.1.19). Catalysed by imidazoleglycerol-phosphate dehydratase: hisB (H3L92_06480).
7. 3-(Imidazol-4-yl)-2-oxopropyl phosphate => L-Histidinol phosphate. L-Histidinol phosphate + 2-Oxoglutarate <=> 3-(Imidazol-4-yl)-2-oxopropyl phosphate + L-Glutamate (R03243, EC 2.6.1.9). Catalysed by histidinol-phosphate aminotransferase: H3L92_06485.
8. L-Histidinol phosphate => L-Histidinol. L-Histidinol phosphate + H2O <=> L-Histidinol + Orthophosphate (R03013, EC 3.1.3.15). Catalysed by histidinol-phosphatase: H3L92_03590.
9. L-Histidinol => L-Histidinal. L-Histidinol + NAD+ <=> L-Histidinal + NADH + H+ (R03012, EC 1.1.1.23). Catalysed by histidinol dehydrogenase: hisD (H3L92_01245).
10. L-Histidinal => L-Histidine. L-Histidinal + H2O + NAD+ <=> L-Histidine + NADH + H+ (R01163, EC 1.1.1.23). Catalysed by histidinol dehydrogenase: hisD.

[Reaction sequence 4]
1. Phosphoenolpyruvate + D-Erythrose 4-phosphate => 2-Dehydro-3-deoxy-D-arabino-heptonate 7-phosphate. Phosphoenolpyruvate + D-Erythrose 4-phosphate + H2O <=> 2-Dehydro-3-deoxy-D-arabino-heptonate 7-phosphate + Orthophosphate (R01826, EC 2.5.1.54). Catalysed by 3-deoxy-7-phosphoheptulonate synthase: aroG (H3L92_00545).
2. 2-Dehydro-3-deoxy-D-arabino-heptonate 7-phosphate => 3-Dehydroquinate. 2-Dehydro-3-deoxy-D-arabino-heptonate 7-phosphate <=> 3-Dehydroquinate + Orthophosphate (R03083, EC 4.2.3.4). Catalysed by 3-dehydroquinate synthase: aroB (H3L92_09970).
3. 3-Dehydroquinate => 3-Dehydroshikimate. 3-Dehydroquinate <=> 3-Dehydroshikimate + H2O (R03084, EC 4.2.1.10). Catalysed by 3-dehydroquinate dehydratase I: H3L92_05300.
4. 3-Dehydroshikimate => Shikimate. Shikimate + NADP+ <=> 3-Dehydroshikimate + NADPH + H+ (R02413, EC 1.1.1.25). Catalysed by shikimate dehydrogenase: aroE (H3L92_10310).
5. Shikimate => Shikimate 3-phosphate. ATP + Shikimate <=> ADP + Shikimate 3-phosphate (R02412, EC 2.7.1.71). Catalysed by shikimate kinase: H3L92_09965.
6. Shikimate 3-phosphate => 5-O-(1-Carboxyvinyl)-3-phosphoshikimate. Phosphoenolpyruvate + Shikimate 3-phosphate <=> Orthophosphate + 5-O-(1-Carboxyvinyl)-3-phosphoshikimate (R03460, EC 2.5.1.19). Catalysed by 3-phosphoshikimate 1-carboxyvinyltransferase: aroA (H3L92_04535).
7. 5-O-(1-Carboxyvinyl)-3-phosphoshikimate => Chorismate. 5-O-(1-Carboxyvinyl)-3-phosphoshikimate <=> Chorismate + Orthophosphate (R01714, EC 4.2.3.5). Catalysed by chorismate synthase: aroC (H3L92_07430).

[Reaction sequence 5]
1. Chorismate => Anthranilate. Chorismate + Ammonia <=> Anthranilate + Pyruvate + H2O (R00985, EC 4.1.3.27). Catalysed by anthranilate synthase component I: H3L92_02285; anthranilate synthase component II: H3L92_02545. Alternatively: Chorismate + L-Glutamine <=> Anthranilate + Pyruvate + L-Glutamate (R00986, EC 4.1.3.27). Catalysed by anthranilate synthase component I: H3L92_02285; anthranilate synthase component II: H3L92_02545.
2. Anthranilate => N-(5-Phospho-D-ribosyl)anthranilate. N-(5-Phospho-D-ribosyl)anthranilate + Diphosphate <=> Anthranilate + 5-Phospho-alpha-D-ribose 1-diphosphate (R01073, EC 2.4.2.18). Catalysed by anthranilate phosphoribosyltransferase: trpD (H3L92_02540).
3. N-(5-Phospho-D-ribosyl)anthranilate <=> 1-(2-Carboxyphenylamino)-1-deoxy-D-ribulose 5-phosphate (R03509, EC 5.3.1.24). Catalysed by phosphoribosylanthranilate isomerase: H3L92_08270.
4. 1-(2-Carboxyphenylamino)-1-deoxy-D-ribulose 5-phosphate => Indoleglycerol phosphate. 1-(2-Carboxyphenylamino)-1-deoxy-D-ribulose 5-phosphate <=> Indoleglycerol phosphate + CO2 + H2O (R03508, EC 4.1.1.48). Catalysed by indole-3-glycerol phosphate synthase: trpC (H3L92_10470).
5. Indoleglycerol phosphate => L-Tryptophan. L-Serine + Indoleglycerol phosphate <=> L-Tryptophan + D-Glyceraldehyde 3-phosphate + H2O (R02722, EC 4.2.1.20). Catalysed by tryptophan synthase alpha chain: H3L92_02535; tryptophan synthase beta chain: trpB (H3L92_07410), trpB (H3L92_08265).

[Reaction sequence 6]
1. Glycerone phosphate <=> D-Glyceraldehyde 3-phosphate. D-Glyceraldehyde 3-phosphate <=> Glycerone phosphate (R01015, EC 5.3.1.1). Catalysed by triosephosphate isomerase (TIM): H3L92_12845.
2. D-Glyceraldehyde 3-phosphate <=> 3-Phospho-D-glyceroyl phosphate. D-Glyceraldehyde 3-phosphate + Orthophosphate + NAD+ <=> 3-Phospho-D-glyceroyl phosphate + NADH + H+ (R01061, EC 1.2.1.12). Catalysed by glyceraldehyde 3-phosphate dehydrogenase (phosphorylating): gap (H3L92_04045), gap (H3L92_11350).
3. 3-Phospho-D-glyceroyl phosphate <=> 3-Phospho-D-glycerate. ATP + 3-Phospho-D-glycerate <=> ADP + 3-Phospho-D-glyceroyl phosphate (R01512, EC 2.7.2.3). Catalysed by phosphoglycerate kinase: H3L92_11455.
4. 3-Phospho-D-glycerate <=> 2-Phospho-D-glycerate. 2-Phospho-D-glycerate <=> 3-Phospho-D-glycerate (R01518, EC 5.4.2.11). Catalysed by 2,3-bisphosphoglycerate-dependent phosphoglycerate mutase: H3L92_10570.
5. 2-Phospho-D-glycerate <=> Phosphoenolpyruvate. 2-Phospho-D-glycerate <=> Phosphoenolpyruvate + H2O (R00658, EC 4.2.1.11). Catalysed by enolase 1/2/3: eno (H3L92_02460).
6. Phosphoenolpyruvate => Pyruvate. ATP + Pyruvate <=> ADP + Phosphoenolpyruvate (R00200, EC 2.7.1.40). Catalysed by pyruvate kinase: pyk (H3L92_10385).

[Reaction sequence 7]
1. L-Aspartate => 4-Phospho-L-aspartate. Reaction R00480 (H3L92_05980), as in step 1 of reaction sequence 2.
2. 4-Phospho-L-aspartate => L-Aspartate 4-semialdehyde. Reaction R02291 (asd), as in step 2 of reaction sequence 2.
3. L-Aspartate 4-semialdehyde => L-Homoserine. L-Homoserine + NAD+ <=> L-Aspartate 4-semialdehyde + NADH + H+ (R01773, EC 1.1.1.3). Catalysed by homoserine dehydrogenase: H3L92_04255. Alternatively: L-Homoserine + NADP+ <=> L-Aspartate 4-semialdehyde + NADPH + H+ (R01775, EC 1.1.1.3). Catalysed by homoserine dehydrogenase: H3L92_04255.
4. L-Homoserine => O-Phospho-L-homoserine. ATP + L-Homoserine <=> ADP + O-Phospho-L-homoserine (R01771, EC 2.7.1.39). Catalysed by homoserine kinase type II: thrB (H3L92_10075).
5. O-Phospho-L-homoserine => L-Threonine. O-Phospho-L-homoserine + H2O <=> L-Threonine + Orthophosphate (R01466, EC 4.2.3.1). Catalysed by threonine synthase: H3L92_04130.

[Reaction sequence 8]
1. L-Glutamate => N-Acetyl-L-glutamate. Acetyl-CoA + L-Glutamate <=> CoA + N-Acetyl-L-glutamate (R00259, EC 2.3.1.1). Catalysed by glutamate N-acetyltransferase / amino-acid N-acetyltransferase: argJ (H3L92_09035); amino-acid N-acetyltransferase: argA (H3L92_09915).
2. N-Acetyl-L-glutamate => N-Acetyl-L-glutamate 5-phosphate. ATP + N-Acetyl-L-glutamate <=> ADP + N-Acetyl-L-glutamate 5-phosphate (R02649, EC 2.7.2.8). Catalysed by acetylglutamate kinase: argB (H3L92_05070).
3. N-Acetyl-L-glutamate 5-phosphate => N-Acetyl-L-glutamate 5-semialdehyde. N-Acetyl-L-glutamate 5-semialdehyde + Orthophosphate + NADP+ <=> N-Acetyl-L-glutamate 5-phosphate + NADPH + H+ (R03443, EC 1.2.1.38). Catalysed by N-acetyl-gamma-glutamyl-phosphate reductase: H3L92_01685.
4. N-Acetyl-L-glutamate 5-semialdehyde => N-Acetylornithine. N-Acetylornithine + 2-Oxoglutarate <=> N-Acetyl-L-glutamate 5-semialdehyde + L-Glutamate (R02283, EC 2.6.1.11). Catalysed by acetylornithine/N-succinyldiaminopimelate aminotransferase: H3L92_04790.
5. N-Acetylornithine => L-Ornithine. N-Acetylornithine + L-Glutamate <=> L-Ornithine + N-Acetyl-L-glutamate (R02282, EC 2.3.1.35). Catalysed by glutamate N-acetyltransferase / amino-acid N-acetyltransferase: argJ.

[Reaction sequence 9]
1. D-Fructose 6-phosphate + D-Glyceraldehyde 3-phosphate <=> D-Erythrose 4-phosphate + D-Xylulose 5-phosphate (R01067, EC 2.2.1.1). Catalysed by transketolase: tkt (H3L92_02790).
2. D-Erythrose 4-phosphate + D-Fructose 6-phosphate <=> Sedoheptulose 7-phosphate + D-Glyceraldehyde 3-phosphate. Sedoheptulose 7-phosphate + D-Glyceraldehyde 3-phosphate <=> D-Erythrose 4-phosphate + D-Fructose 6-phosphate (R08575, EC 2.2.1.2). Catalysed by transaldolase: tal (H3L92_08730).
3. Sedoheptulose 7-phosphate + D-Glyceraldehyde 3-phosphate <=> D-Ribose 5-phosphate + D-Xylulose 5-phosphate (R01641, EC 2.2.1.1). Catalysed by transketolase: tkt.
4. D-Xylulose 5-phosphate <=> D-Ribulose 5-phosphate. D-Ribulose 5-phosphate <=> D-Xylulose 5-phosphate (R01529, EC 5.1.3.1). Catalysed by ribulose-phosphate 3-epimerase: rpe (H3L92_05060).
5. D-Ribulose 5-phosphate <=> D-Ribose 5-phosphate. D-Ribose 5-phosphate <=> D-Ribulose 5-phosphate (R01056, EC 5.3.1.6). Catalysed by ribose 5-phosphate isomerase A: rpiA (H3L92_07185).

[Reaction sequence 10]
1. Chorismate <=> Prephenate (R01715, EC 5.4.99.5). Catalysed by chorismate mutase / prephenate dehydratase: pheA (H3L92_00165).
2. Prephenate => Phenylpyruvate. Prephenate <=> Phenylpyruvate + H2O + CO2 (R01373, EC 4.2.1.51). Catalysed by chorismate mutase / prephenate dehydratase: pheA.
3. Phenylpyruvate => L-Phenylalanine. L-Phenylalanine + 2-Oxoglutarate <=> Phenylpyruvate + L-Glutamate (R00694, EC 2.6.1.1, 2.6.1.57, 2.6.1.9). Catalysed by aspartate aminotransferase: H3L92_07180; histidinol-phosphate aminotransferase: H3L92_06485; aromatic-amino-acid transaminase: H3L92_03945.

[Reaction sequence 11]
1. Chorismate => Prephenate. Reaction R01715 (pheA), as in step 1 of reaction sequence 10.
2. Prephenate => 3-(4-Hydroxyphenyl)pyruvate. Prephenate + NAD+ <=> 3-(4-Hydroxyphenyl)pyruvate + CO2 + NADH + H+ (R01728, EC 1.3.1.12). Catalysed by prephenate dehydrogenase: H3L92_07865.
3. 3-(4-Hydroxyphenyl)pyruvate => L-Tyrosine. L-Tyrosine + 2-Oxoglutarate <=> 3-(4-Hydroxyphenyl)pyruvate + L-Glutamate (R00734, EC 2.6.1.1, 2.6.1.57, 2.6.1.9). Catalysed by aspartate aminotransferase: H3L92_07180; histidinol-phosphate aminotransferase: H3L92_06485; aromatic-amino-acid transaminase: H3L92_03945.

[Reaction sequence 12]
1. Oxaloacetate + Acetyl-CoA => Citrate. Citrate + CoA <=> Acetyl-CoA + H2O + Oxaloacetate (R00351, EC 2.3.3.1, 2.3.3.5). Catalysed by citrate synthase: gltA (H3L92_05820); 2-methylcitrate synthase: prpC (H3L92_02350).
2. Citrate => Isocitrate. Citrate <=> cis-Aconitate + H2O (R01325, EC 4.2.1.3). Catalysed by aconitate hydratase 2 / 2-methylisocitrate dehydratase: acnB (H3L92_10320). Then: Isocitrate <=> cis-Aconitate + H2O (R01900, EC 4.2.1.3). Catalysed by aconitate hydratase 2 / 2-methylisocitrate dehydratase: acnB. Alternatively: Citrate <=> Isocitrate (R01324, EC 4.2.1.3). Catalysed by aconitate hydratase 2 / 2-methylisocitrate dehydratase: acnB.
3. Isocitrate => 2-Oxoglutarate. Isocitrate + NADP+ <=> Oxalosuccinate + NADPH + H+ (R01899, EC 1.1.1.42). Catalysed by isocitrate dehydrogenase: icd (H3L92_04210). Then: Oxalosuccinate <=> 2-Oxoglutarate + CO2 (R00268, EC 1.1.1.42). Catalysed by isocitrate dehydrogenase: icd. Alternatively: Isocitrate + NADP+ <=> 2-Oxoglutarate + CO2 + NADPH + H+ (R00267, EC 1.1.1.42). Catalysed by isocitrate dehydrogenase: icd.

[Reaction sequence 13]
1. L-Glutamate => L-Glutamyl 5-phosphate. ATP + L-Glutamate <=> ADP + L-Glutamyl 5-phosphate (R00239, EC 2.7.2.11). Catalysed by glutamate 5-kinase: H3L92_12300.
2. L-Glutamyl 5-phosphate => L-Glutamate 5-semialdehyde. L-Glutamate 5-semialdehyde + Orthophosphate + NADP+ <=> L-Glutamyl 5-phosphate + NADPH + H+ (R03313, EC 1.2.1.41). Catalysed by glutamate-5-semialdehyde dehydrogenase: H3L92_05675.
3. L-Glutamate 5-semialdehyde => (S)-1-Pyrroline-5-carboxylate. L-Glutamate 5-semialdehyde <=> (S)-1-Pyrroline-5-carboxylate + H2O (R03314). Non-enzymatic.
4. (S)-1-Pyrroline-5-carboxylate => L-Proline. L-Proline + NADP+ <=> (S)-1-Pyrroline-5-carboxylate + NADPH + H+ (R01251, EC 1.5.1.2). Catalysed by pyrroline-5-carboxylate reductase: H3L92_11240.

[Reaction sequence 14]
1. Carbamoyl phosphate + L-Ornithine => L-Citrulline. Carbamoyl phosphate + L-Ornithine <=> Orthophosphate + L-Citrulline (R01398, EC 2.1.3.3). Catalysed by ornithine carbamoyltransferase: H3L92_02640.
2. L-Citrulline + L-Aspartate => N-(L-Arginino)succinate. ATP + L-Citrulline + L-Aspartate <=> AMP + Diphosphate + N-(L-Arginino)succinate (R01954, EC 6.3.4.5). Catalysed by argininosuccinate synthase: argG (H3L92_02025).
3. N-(L-Arginino)succinate => L-Arginine + Fumarate. N-(L-Arginino)succinate <=> Fumarate + L-Arginine (R01086, EC 4.3.2.1). Catalysed by argininosuccinate lyase: argH (H3L92_02270).

[Reaction sequence 15]
1. L-Serine => O-Acetyl-L-serine. L-Serine + Acetyl-CoA <=> O-Acetyl-L-serine + CoA (R00586, EC 2.3.1.30). Catalysed by serine O-acetyltransferase: cysE (H3L92_12550).
2. O-Acetyl-L-serine + Hydrogen sulfide => L-Cysteine. O-Acetyl-L-serine + Hydrogen sulfide <=> L-Cysteine + Acetate (R00897, EC 2.5.1.47). Catalysed by cysteine synthase: cysK (H3L92_05865).

[Reaction sequence 16 (genes listed for only part of it)]
1. L-Aspartate => 4-Phospho-L-aspartate. Reaction R00480 (H3L92_05980), as in step 1 of reaction sequence 2.
2. 4-Phospho-L-aspartate => L-Aspartate 4-semialdehyde. Reaction R02291 (asd), as in step 2 of reaction sequence 2.
3. L-Aspartate 4-semialdehyde => L-Homoserine. Reaction R01773 (H3L92_04255), as in step 3 of reaction sequence 7. Alternatively: Reaction R01775 (H3L92_04255), as in step 3 of reaction sequence 7.
4. L-Homoserine => O-Succinyl-L-homoserine. Succinyl-CoA + L-Homoserine <=> CoA + O-Succinyl-L-homoserine (R01777, EC 2.3.1.46). Catalysed by homoserine O-acetyltransferase/O-succinyltransferase: H3L92_06580.
5. O-Succinyl-L-homoserine => L-Cystathionine. O-Succinyl-L-homoserine + L-Cysteine <=> L-Cystathionine + Succinate (R03260, EC 2.5.1.48). Catalysed by cystathionine gamma-synthase: H3L92_02920.
6. From the product of step 3: L-Homoserine => O-Phospho-L-homoserine. Reaction R01771 (thrB), as in step 4 of reaction sequence 7.
7. O-Phospho-L-homoserine => L-Cystathionine. Reaction R13363. No gene is listed for this step.
8. L-Cystathionine => L-Homocysteine. Reaction R01286. No gene is listed for this step.
9. L-Homocysteine => L-Methionine. 5-Methyltetrahydropteroyltri-L-glutamate + L-Homocysteine <=> Tetrahydropteroyltri-L-glutamate + L-Methionine (R04405, EC 2.1.1.14). Catalysed by 5-methyltetrahydropteroyltriglutamate--homocysteine methyltransferase: metE (H3L92_09560).

[Reaction sequence 17 (genes listed for only part of it)]
1. Pyruvate => (R)-2-Methylmalate. Reaction R07399. No gene is listed for this step.
2. (R)-2-Methylmalate => 2-Methylmaleate. (R)-2-Methylmalate <=> 2-Methylmaleate + H2O (R03896, EC 4.2.1.35). Catalysed by 3-isopropylmalate/(R)-2-methylmalate dehydratase large subunit: leuC (H3L92_05010); 3-isopropylmalate/(R)-2-methylmalate dehydratase small subunit: leuD (H3L92_05020).
3. 2-Methylmaleate => D-erythro-3-Methylmalate. 2-Methylmaleate + H2O <=> D-erythro-3-Methylmalate (R03898, EC 4.2.1.35). Catalysed by 3-isopropylmalate/(R)-2-methylmalate dehydratase large subunit: leuC; 3-isopropylmalate/(R)-2-methylmalate dehydratase small subunit: leuD.
4. D-erythro-3-Methylmalate => 2-Oxobutanoate. 2-Oxobutanoate + CO2 + NADH + H+ <=> D-erythro-3-Methylmalate + NAD+ (R00994, EC 1.1.1.85). Catalysed by 3-isopropylmalate dehydrogenase: leuB (H3L92_04145).

[Reaction sequence 18 (genes listed for only part of it)]
1. L-Methionine => S-Adenosyl-L-methionine. Orthophosphate + Diphosphate + S-Adenosyl-L-methionine <=> ATP + L-Methionine + H2O (R00177, EC 2.5.1.6). Catalysed by S-adenosylmethionine synthetase: H3L92_10155.
2. S-Adenosyl-L-methionine => S-Adenosyl-L-homocysteine. Reaction R10404. No gene is listed for this step.
3. S-Adenosyl-L-homocysteine => S-Ribosyl-L-homocysteine. S-Adenosyl-L-homocysteine + H2O <=> S-Ribosyl-L-homocysteine + Adenine (R00194, EC 3.2.2.9). Catalysed by adenosylhomocysteine nucleosidase: H3L92_08365.
4. S-Ribosyl-L-homocysteine => L-Homocysteine. S-Ribosyl-L-homocysteine <=> (S)-4,5-Dihydroxypentane-2,3-dione + L-Homocysteine (R01291, EC 4.4.1.21). Catalysed by S-ribosylhomocysteine lyase: luxS (H3L92_09610).
5. L-Homocysteine => L-Cystathionine. Reaction R10305. No gene is listed for this step.
6. L-Cystathionine => L-Cysteine. Reaction R01001. No gene is listed for this step.

[Reaction sequence 19 (genes listed for only part of it)]
1. 3-Phospho-D-glycerate <=> 3-Phosphonooxypyruvate. Reaction R01513. No gene is listed for this step.
2. 3-Phosphonooxypyruvate <=> O-Phospho-L-serine. O-Phospho-L-serine + 2-Oxoglutarate <=> 3-Phosphonooxypyruvate + L-Glutamate (R04173, EC 2.6.1.52). Catalysed by phosphoserine aminotransferase: serC (H3L92_06215).
3. O-Phospho-L-serine => L-Serine. O-Phospho-L-serine + H2O <=> L-Serine + Orthophosphate (R00582, EC 3.1.3.3). Catalysed by phosphoserine phosphatase: serB (H3L92_05750).

[Further reactions]
L-Threonine => 2-Oxobutanoate. L-Threonine <=> 2-Oxobutanoate + Ammonia (R00996, EC 4.3.1.19). Catalysed by threonine dehydratase: ilvA (H3L92_07405).
D-Fructose 1,6-bisphosphate <=> D-Glyceraldehyde 3-phosphate. D-Fructose 1,6-bisphosphate <=> Glycerone phosphate + D-Glyceraldehyde 3-phosphate (R01068, EC 4.1.2.13). Catalysed by fructose-bisphosphate aldolase, class II: H3L92_08900.
Prephenate => L-Arogenate. Oxaloacetate + L-Arogenate <=> L-Aspartate + Prephenate (R01731, EC 2.6.1.57). Catalysed by aromatic-amino-acid transaminase: H3L92_03945.
L-Arogenate => L-Phenylalanine. L-Arogenate <=> L-Phenylalanine + H2O + CO2 (R00691, EC 4.2.1.51). Catalysed by chorismate mutase / prephenate dehydratase: pheA.
D-Ribose 5-phosphate => 5-Phospho-alpha-D-ribose 1-diphosphate. ATP + D-Ribose 5-phosphate <=> AMP + 5-Phospho-alpha-D-ribose 1-diphosphate (R01049, EC 2.7.6.1). Catalysed by ribose-phosphate pyrophosphokinase: H3L92_01990.
3-Methyl-2-oxobutanoic acid => alpha-Isopropylmalate. alpha-Isopropylmalate + CoA <=> Acetyl-CoA + 3-Methyl-2-oxobutanoic acid + H2O (R01213, EC 2.3.3.13). Catalysed by 2-isopropylmalate synthase: H3L92_01045.
alpha-Isopropylmalate => (2R,3S)-3-Isopropylmalate. (2R,3S)-3-Isopropylmalate <=> alpha-Isopropylmalate (R10170, EC 4.2.1.33). Catalysed by 3-isopropylmalate/(R)-2-methylmalate dehydratase large subunit: leuC; 3-isopropylmalate/(R)-2-methylmalate dehydratase small subunit: leuD.
(2R,3S)-3-Isopropylmalate => 4-Methyl-2-oxopentanoate. (2R,3S)-3-Isopropylmalate + NAD+ <=> 4-Methyl-2-oxopentanoate + CO2 + NADH + H+ (R10052, EC 1.1.1.85). Catalysed by 3-isopropylmalate dehydrogenase: leuB.
L-Aspartate <=> Oxaloacetate. L-Aspartate + 2-Oxoglutarate <=> Oxaloacetate + L-Glutamate (R00355, EC 2.6.1.1). Catalysed by aspartate aminotransferase: H3L92_07180.
L-Glutamate => L-Glutamine. ATP + L-Glutamate + Ammonia <=> ADP + Orthophosphate + L-Glutamine (R00253, EC 6.3.1.2). Catalysed by glutamine synthetase: glnA (H3L92_10305).
L-Glutamine => L-Glutamate. 2 L-Glutamate + NADP+ <=> L-Glutamine + 2-Oxoglutarate + NADPH + H+ (R00114, EC 1.4.1.13). Catalysed by glutamate synthase (NADPH) large chain: gltB (H3L92_06710); glutamate synthase (NADPH) small chain: H3L92_06690.
L-Threonine <=> Glycine. L-Threonine <=> Glycine + Acetaldehyde (R00751, EC 4.1.2.48). Catalysed by threonine aldolase: H3L92_11585.
Glycine <=> L-Serine. 5,10-Methylenetetrahydrofolate + Glycine + H2O <=> Tetrahydrofolate + L-Serine (R00945, EC 2.1.2.1). Catalysed by glycine hydroxymethyltransferase: H3L92_03100.
L-Serine => Pyruvate. L-Serine <=> Pyruvate + Ammonia (R00220, EC 4.3.1.17, 4.3.1.19). Catalysed by L-serine dehydratase: H3L92_05250; threonine dehydratase: ilvA.
2-Oxoglutarate <=> L-Glutamate. L-Alanine + 2-Oxoglutarate <=> Pyruvate + L-Glutamate (R00258, EC 2.6.1.2). Catalysed by alanine-synthesizing transaminase: H3L92_08425.
(S)-1-Pyrroline-5-carboxylate => L-Proline. L-Proline + NAD+ <=> (S)-1-Pyrroline-5-carboxylate + NADH + H+ (R01248, EC 1.5.1.2). Catalysed by pyrroline-5-carboxylate reductase: H3L92_11240.
O-Phospho-L-serine => L-Cysteine. O-Phospho-L-serine + Hydrogen sulfide <=> L-Cysteine + Orthophosphate (R07274, EC 2.5.1.47). Catalysed by cysteine synthase: cysK.
L-Histidinol => L-Histidine. L-Histidinol + 2 NAD+ + H2O <=> L-Histidine + 2 NADH + 2 H+ (R01158, EC 1.1.1.23). Catalysed by histidinol dehydrogenase: hisD.
L-Leucine <=> 4-Methyl-2-oxopentanoate. L-Leucine + 2-Oxoglutarate <=> 4-Methyl-2-oxopentanoate + L-Glutamate (R01090, EC 2.6.1.42). Catalysed by branched-chain amino acid aminotransferase: ilvE.

Name of this pathway: Biosynthesis of amino acids - Neisseria dentiae
KEGG pathway ndn01230
Class: Pathway map

This map presents a modular architecture of the biosynthesis pathways of twenty amino acids, which may be viewed as consisting of the core part and its extensions. The core part is the KEGG module for conversion of three-carbon compounds from glyceraldehyde-3P to pyruvate, together with the pathways around serine and glycine. This KEGG module is the most conserved one in the KEGG MODULE database and is found in almost all the completely sequenced genomes. The extensions are the pathways containing the reaction modules RM001, RM033, RM032, and RM002 for biosynthesis of branched-chain amino acids (left) and basic amino acids (bottom), and the pathways for biosynthesis of histidine and aromatic amino acids (top right). It is interesting to note that the so-called essential amino acids that cannot be synthesized in human and other organisms generally appear in these extensions. Furthermore, the bottom extension of basic amino acids appears to be most divergent containing multiple pathways for lysine biosynthesis and multiple gene sets for arginine biosynthesis.

[Modules complete in this genome]
Valine/isoleucine biosynthesis, pyruvate => valine / 2-oxobutanoate => isoleucine (M00019)
Cysteine biosynthesis, serine => cysteine (M00021)
Shikimate pathway, phosphoenolpyruvate + erythrose-4P => chorismate (M00022)
Tryptophan biosynthesis, chorismate => tryptophan (M00023)
Phenylalanine biosynthesis, chorismate => phenylpyruvate => phenylalanine (M00024)
Tyrosine biosynthesis, chorismate => HPP => tyrosine (M00025)
Histidine biosynthesis, PRPP => histidine (M00026)
Ornithine biosynthesis, glutamate => ornithine (M00028)
Citrate cycle, first carbon oxidation, oxaloacetate => 2-oxoglutarate (M00010)
Glycolysis, core module involving three-carbon compounds (M00002)
PRPP biosynthesis, ribose-5P => PRPP (M00005)
Pentose phosphate pathway, non-oxidative phase, fructose-6P => ribose-5P (M00007)
Proline biosynthesis, glutamate => proline (M00015)
Lysine biosynthesis, succinyl-DAP pathway, aspartate => lysine (M00016)
Threonine biosynthesis, aspartate => homoserine => threonine (M00018)
Isoleucine biosynthesis, threonine => 2-oxobutanoate => isoleucine (M00570)
Leucine biosynthesis, 2-oxoisovalerate => 2-oxoisocaproate (M00432)
Arginine biosynthesis, ornithine => arginine (M00844)
